One subsystem of AGORA2 Streptococcus agalactiae NEM316, a genome-scale metabolic model of Streptococcus agalactiae NEM316, version 2.01: 9 reactions and 17 genes.

reaction | equation | compartment | EC | gene rule | PMID
2-Hydroxybutyrate:NAD+ Oxidoreductase | 2-Hydroxybutyrate + Nicotinamide adenine dinucleotide <-> 2-Oxobutanoate + proton + Nicotinamide adenine dinucleotide - reduced | cytosol | 1.1.1.27 | WP_000197049.1 or GBS_RS05135 or QOR44_RS04470 [WP_000127487.1] or GBS_RS00880 | -
2-Oxobutanoate formate lyase | 2-Oxobutanoate + Coenzyme A -> Formate + Propanoyl-CoA | cytosol | 2.3.1.54 | GBS_RS01970 or GBS_RS09250 | -
Phosphate acetyltransferase | hydrogenphosphate + Propanoyl-CoA -> Coenzyme A + Propanoyl phosphate | cytosol | 2.3.1.8 | WP_032455382.1 or GBS_RS06170 | -
Propionate kinase | ADP + Propanoyl phosphate <-> ATP + Propionate | cytosol | 2.7.2.1 | WP_000047535.1 or GBS_RS01110 | -
S 2 Methyl 3 oxopropanoyl CoA pyruvate carboxyltransferase | (S)-methylmalonyl-CoA(5-) + Pyruvate <-> Oxaloacetate + Propanoyl-CoA | cytosol | - | GBS_RS05780 or WP_001016473.1 | -
Malonyl CoA pyruvate carboxytransferase | Malonyl-CoA + Pyruvate <-> Acetyl-CoA + Oxaloacetate | cytosol | - | WP_001016473.1 or GBS_RS05780 | -
Acetoacetyl Coenzyme A:Acetate Coa-Transferase | Acetoacetate + ATP + Coenzyme A -> Acetoacetyl-CoA + AMP + Diphosphate | cytosol | 6.2.1.16 | unknown gene and (GBS_RS03020 or WP_000894043.1) | -
ATP:branched-chain-fatty-acid 1-phosphotransferase | ATP + proton + Isobutyrate, 2-Methylpropanoate <-> 2-Methylpropanoyl phosphate + ADP | cytosol | - | WP_000869691.1 | -
3-Oxopropanoate:NADP+ oxidoreductase (decarboxylating, CoA-acetylating) | Coenzyme A + 3-oxopropanoate + Nicotinamide adenine dinucleotide phosphate <-> proton + Malonyl-CoA + Nicotinamide adenine dinucleotide phosphate - reduced | cytosol | - | GBS_RS05815 or WP_000542446.1 | -

Genes: WP_000197049.1, GBS_RS05135, QOR44_RS04470, GBS_RS00880, GBS_RS03020, WP_000894043.1, WP_000869691.1, WP_001016473.1, GBS_RS05780, GBS_RS05815, WP_000542446.1, GBS_RS01970, GBS_RS09250, WP_000047535.1, GBS_RS01110, WP_032455382.1, GBS_RS06170

Subsystem: Propanoate metabolism